One subsystem of 749219.3 (emmamglass/Bacterial_Pathogens_GENRE_Database), a genome-scale metabolic model of Moraxella catarrhalis RH4: 18 reactions and 21 genes.
The model file names no subsystems; reactions are grouped by the subsystem or pathway that their identifiers have in BiGG, VMH, KEGG or MetaCyc, so a group may be only a fragment of its pathway.
The model names genes by KEGG entries, such as mct:MCR_1438. These are probably homologs, not this organism's own genes.

- Shikimate + ATP <-> 3-phosphoshikimate + ADP + H+ in the cytosol. ATP:shikimate 3-phosphotransferase (EC 2.7.1.71), encoded by mct:MCR_1438 or roo:G5S37_04910.
- Phosphoenolpyruvate + 3-phosphoshikimate -> 5-O--1-Carboxyvinyl-3-phosphoshikimate + Phosphate in the cytosol. 3-Phosphoshikimate 1-Carboxyvinyltransferase (EC 2.5.1.19), encoded by mboi:DQF64_04025.
- 5-O--1-Carboxyvinyl-3-phosphoshikimate -> Phosphate + Chorismate in the cytosol. Chorismate Synthase (EC 4.2.3.5), encoded by mct:MCR_1155.
- Chorismate + L-Glutamine -> Pyruvate + L-Glutamate + H+ + Anthranilate in the cytosol. ANS (EC 4.1.3.27), encoded by mct:MCR_0243 or mct:MCR_0853.
- Anthranilate + PRPP -> N-5-phosphoribosyl-anthranilate + PPi + H+ in the cytosol. ANPRT (EC 2.4.2.18), encoded by mct:MCR_0852 or daa:AKL17_1428.
- N-5-phosphoribosyl-anthranilate <-> 1-(2-carboxyphenylamino)-1-deoxyribulose 5-phosphate in the cytosol. Pra Isomerase (EC 5.3.1.24), encoded by mct:MCR_1428.
- H+ + 1-(2-carboxyphenylamino)-1-deoxyribulose 5-phosphate -> Indoleglycerol phosphate + H2O + CO2 in the cytosol. 1-(2-Carboxyphenylamino)-1-deoxy-D-ribulose-5-phosphate (EC 4.1.1.48), encoded by mct:MCR_0851.
- Indoleglycerol phosphate <-> indol + Glyceraldehyde3-phosphate in the cytosol. (1S,2R)-1-C-(Indol-3-Yl)Glycerol 3-Phosphate D-Glyceraldehyde-3-Phosphate-Lyase (EC 4.1.2.8, 4.2.1.20), encoded by mct:MCR_1426 or mct:MCR_1425.
- L-Serine + indol -> H2O + L-Tryptophan in the cytosol. L-Serine hydro-lyase (adding indoleglycerol-phosphate) (EC 4.2.1.122, 4.2.1.20), encoded by mct:MCR_1426 or mct:MCR_1425.
- NH3 + Chorismate -> H2O + Pyruvate + H+ + Anthranilate in the cytosol. Chorismate Pyruvate-Lyase (Amino-Accepting; Anthranilate-Forming) (EC 4.1.3.27), encoded by mct:MCR_0243 or mct:MCR_0853.
- Chorismate -> Prephenate in the cytosol. Chorismate Mutase (EC 5.4.99.5), encoded by mct:MCR_0887.
- Prephenate + H+ -> H2O + CO2 + Phenylpyruvate in the cytosol. Prephenate Dehydratase (EC 4.2.1.51, 4.2.1.91), encoded by mct:MCR_0887 or bvv:BHK69_04885 or msa:Mycsm_04763 or pcaf:DSC91_003331.
- Oxaloacetate + Pretyrosine <-> L-Aspartate + Prephenate in the cytosol. L-arogenate:2-oxoglutarate aminotransferase (EC 2.6.1.57, 2.6.1.78), encoded by mct:MCR_1818.
- Pretyrosine + H+ -> H2O + CO2 + L-Phenylalanine in the cytosol. L-Arogenate hydro-lyase (decarboxylating) (EC 4.2.1.51, 4.2.1.91), encoded by mct:MCR_0887 or bvv:BHK69_04885 or msa:Mycsm_04763 or pcaf:DSC91_003331.
- NADP + Shikimate <-> 3-Dehydroshikimate + NADPH + H+ in the cytosol. Shikimate 5-Dehydrogenase (EC 1.1.1.25, 1.1.1.282), encoded by mct:MCR_0233.
- 5-Dehydroquinate <-> H2O + 3-Dehydroshikimate in the cytosol. 3-DEHYDROQUINATE-DEHYDRATASE-RXN (EC 4.2.1.10), encoded by mct:MCR_1100.
- D-Erythrose4-phosphate + H2O + Phosphoenolpyruvate -> Phosphate + DAHP in the cytosol. Dahpsyn-Rxn.N (EC 2.5.1.54, 4.1.2.15), encoded by mcat:MC25239_01135.
- DAHP -> 5-Dehydroquinate + Phosphate in the cytosol. 3-Dehydroquinate-Synthase-Rxn.D (EC 4.2.3.4), encoded by mct:MCR_1437 or roo:G5S37_04910.

Genes: mct:MCR_0852, daa:AKL17_1428, mct:MCR_1428, mct:MCR_0851, mct:MCR_0243, mct:MCR_0853, mct:MCR_1438, roo:G5S37_04910, mct:MCR_0887, bvv:BHK69_04885, msa:Mycsm_04763, pcaf:DSC91_003331, mct:MCR_1437, mct:MCR_0233, mboi:DQF64_04025, mct:MCR_1426, mct:MCR_1425, mct:MCR_1100, mcat:MC25239_01135, mct:MCR_1818, mct:MCR_1155

Subsystem: Phenylalanine, tyrosine and tryptophan biosynthesis